One subsystem of 8209 (SBRG/Pseudomonas_putida_GEMs), a genome-scale metabolic model of an organism or community that the file does not name: 9 reactions and 11 genes.
The model file names no subsystems; reactions are grouped by the subsystem or pathway that their identifiers have in BiGG, VMH, KEGG or MetaCyc, so a group may be only a fragment of its pathway.

- Chorismate + Ammonium → Anthranilate + H2O + H+ + Pyruvate in the cytosol. anthranilate synthase 2 (EC 4.1.3.27), encoded by PP_0417 and PP_0420.
- L-Arogenate → CO2 + H2O + L-Phenylalanine in the cytosol. L Arogenate hydro lyase (EC 4.2.1.51), encoded by PP_1769. MetaNetX MNXR96218.
- L-Phenylalanine ⇌ D-phenylalanine in the cytosol. phenylalanine racemase, no gene assigned.
- NADP+ + Quinate ⇌ 3-Dehydroquinate + H+ + NADPH in the cytosol. quinate dehydrogenase NADP (EC 1.1.99.25), encoded by PP_2406.
- N-(5-Phospho-D-ribosyl)anthranilate → 1-(2-Carboxyphenylamino)-1-deoxy-D-ribulose 5-phosphate in the cytosol. Phosphoribosylanthranilate isomerase (EC 5.3.1.24), encoded by PP_1995 or 12633_01514.
- C'-(3-Indolyl)-glycerol 3-phosphate + L-Serine → Glyceraldehyde 3-phosphate + H2O + L-Tryptophan in the cytosol. L-serine hydrolyase (EC 4.2.1.20), encoded by PP_0082 and PP_0083.
- Phosphoenolpyruvate + Shikimate 5-phosphate → 5-O-(1-Carboxyvinyl)-3-phosphoshikimate + Phosphate in the cytosol. 3-phosphoshikimate 1-carboxyvinyltransferase (EC 2.5.1.19), encoded by PP_1770.
- 3-Dehydroquinate → 3-Dehydroshikimate + H2O in the chloroplast. 3-deydroquinate dehydratase (EC 4.2.1.10), encoded by 12633_00641. Rhea http://identifiers.org/rhea/21096, http://identifiers.org/rhea/21097.
- 3-Dehydroshikimate + H+ + NADPH → NADP+ + Shikimate in the chloroplast. Shikimate dehydrogenase (EC 1.1.1.25, 1.1.1.282), encoded by 12633_00066. Rhea http://identifiers.org/rhea/17737, http://identifiers.org/rhea/17738.

Genes: PP_0417, PP_0420, PP_1769, PP_2406, PP_1995, 12633_01514, PP_0082, PP_0083, PP_1770, 12633_00066, 12633_00641

Subsystem: Phenylalanine, tyrosine and tryptophan biosynthesis